De Novo Triacylglycerol Biosynthesis TG(14:0/18:0/22:2(13Z,16Z)) (SMP0016293, PW017168)

Organism: Homo sapiens
Category: Metabolic

Description
A triglyceride (TG, triacylglycerol, TAG, or triacylglyceride) is an ester derived from glycerol and three fatty acids. Triglycerides are the main constituents of body fat in humans and other animals, as well as vegetable fat. They are also present in the blood to enable the bidirectional transference of adipose fat and blood glucose from the liver, and are a major component of human skin oils. (Wikipedia) De novo biosynthesis of triglycerides is also known as the phosphatidic acid pathway, and it is mainly associated with the liver and adipose tissue. All membrane-localized enzymes are coloured dark green in the image. First, dihydroxyacetone phosphate (or glycerone phosphate) from glycolysis is used by the cytosolic enzyme glycerol-3-phosphate dehydrogenase [NAD(+)] to synthesize sn-glycerol 3-phosphate. Second, the mitochondrial outer membrane enzyme glycerol-3-phosphate acyltransferase esterifies an acyl-group to the sn-1 position of sn-glycerol 3-phosphate to form 1-acyl-sn-glycerol 3-phosphate (lysophosphatidic acid or LPA). The next three steps are localized to the endoplasmic reticulum membrane. The enzyme 1-acyl-sn-glycerol-3-phosphate acyltransferase converts LPA into phosphatidic acid (1,2-diacyl-sn-glycerol 3-phosphate) by esterifying an acyl-group to the sn-2 position of the glycerol backbone. Next, magnesium-dependent phosphatidate phosphatase catalyzes the conversion of phosphatidic acid into diacylglycerol. Last, the enzyme diacylglycerol O-acyltransferase synthesizes triacylglycerol from diacylglycerol and a fatty acyl-CoA.

Reactions and transport
1. NADH + Dihydroxyacetone phosphate + Hydrogen Ion => NAD + Glycerol 3-phosphate; catalysed by Glycerol-3-phosphate dehydrogenase [NAD(+)], cytoplasmic (GPD1)
2. Tetradecanoyl-CoA + Glycerol 3-phosphate => Coenzyme A + LPA(14:0/0:0); catalysed by Glycerol-3-phosphate acyltransferase 1, mitochondrial (GPAM)
3. Stearoyl-CoA + LPA(14:0/0:0) => Coenzyme A + PA(14:0/18:0); catalysed by 1-acyl-sn-glycerol-3-phosphate acyltransferase alpha (AGPAT1)
4. Water + PA(14:0/18:0) => DG(14:0/18:0/0:0) + Phosphate; catalysed by Phosphatidate phosphatase LPIN1 (LPIN1)
5. DG(14:0/18:0/0:0) + Docosadienoyl-CoA => Coenzyme A + TG(14:0/18:0/22:2(13Z,16Z)); catalysed by Diacylglycerol O-acyltransferase 1 (DGAT1)

Linked pathways
Glycolysis via Dihydroxyacetone phosphate

Proteins
Glycerol-3-phosphate acyltransferase 1, mitochondrial (GPAM, Q9HCL2); Glycerol-3-phosphate dehydrogenase [NAD(+)], cytoplasmic (GPD1, P21695); 1-acyl-sn-glycerol-3-phosphate acyltransferase alpha (AGPAT1, Q99943); Diacylglycerol O-acyltransferase 1 (DGAT1, O75907); Phosphatidate phosphatase LPIN1 (LPIN1, Q14693)

Metabolites
Coenzyme A; DG(14:0/18:0/0:0); Dihydroxyacetone phosphate; Docosadienoyl-CoA; Glycerol 3-phosphate; Hydrogen Ion; LPA(14:0/0:0); NAD; NADH; PA(14:0/18:0); Phosphate; Stearoyl-CoA; TG(14:0/18:0/22:2(13Z,16Z)); Tetradecanoyl-CoA; Water

References
PMID 18238778, PMID 21873652, PMID 16214399, PMID 8944226, PMID 24549054, PMID 7772607, PMID 14702039, PMID 17974005